Diaphorobacter-nitroreducens (paromita98/RECONSTRUCTION-OF-GENOME-SCALE-METABOLIC-MODEL): Fe(II) oxidation
Organism: Diaphorobacter nitroreducens
18 reactions and 15 genes.

1. NADH dehydrogenase (ubiquinone-8 & 3 protons) (periplasm), EC 7.1.1.2, 1.6.5.3
   5 H+ [cytosol] + NADH [cytosol] + Ubiquinone-8 [cytosol] ⇌ NAD [cytosol] + 4 H+ [extracellular space] + Ubiquinol-8 [cytosol]
   Genes: NZ_CP016278_1_411524_413077

2. dihydronicotinamide adenine dinucleotide-coenzyme Q reductase, EC 7.1.1.2, 1.6.5.3
   H+ + NADH + Ubiquinone-8 → NAD + Ubiquinol-8  (cytosol)
   Genes: NZ_CP016278_1_411524_413077

3. Complex I dehydrogenase, EC 7.1.1.2, 1.6.5.3
   H+ + NADH + Ubiquinone-6 → NAD + Ubiquinol-6  (cytosol)
   Genes: NZ_CP016278_1_411524_413077

4. ubiquinol---cytochrome-c reductase, EC 7.1.1.8, 1.10.2.2
   2 Cytochrome c3+ [extracellular space] + Ubiquinol-8 [extracellular space] → 2 H+ [cytosol] + 2 Cytochrome c2+ [extracellular space] + Ubiquinone-8 [extracellular space]
   Genes: NZ_CP016278_1_2391447_2390092

5. NADH dehydrogenase (methylmenaquinone-7 & 4 protons), EC 7.1.1.2, 1.6.5.3
   5 H+ [cytosol] + NADH [cytosol] + methylmenaquinone 7 [cytosol] ⇌ NAD [cytosol] + 4 H+ [extracellular space] + methymenaquinol 7 [cytosol]
   Genes: NZ_CP016278_1_411524_413077

6. Ferrocytochrome-c:oxygen oxidoreductase, EC 1.9.3.1
   4 H+ + O2 + 4 Cytochrome c2+ → 2 H2O + 4 Cytochrome c3+  (cytosol)
   Genes: (NZ_CP016278_1_2137482_2136853 or NZ_CP016278_1_3944534_3945625) and (NZ_CP016278_1_2138941_2137544 or NZ_CP016278_1_3945733_3947292 or NZ_CP016278_1_521306_519336) and NZ_CP016278_1_3948390_3949202

7. Ubiquinol:ferricytochrome-c oxidoreductase, EC 7.1.1.8, 1.10.2.2
   2 Cytochrome c3+ + QH2 → 2 H+ + 2 Cytochrome c2+ + Q  (cytosol)
   Genes: NZ_CP016278_1_2391447_2390092

8. cytochrome-c reductase (menaquinol 7: 3 protons), EC 7.1.1.8, 1.10.2.2
   H+ [cytosol] + 2 Cytochrome c3+ [cytosol] + mql7 [cytosol] ⇌ 2 Cytochrome c2+ [cytosol] + 3 H+ [extracellular space] + Menaquinone 7 [cytosol]
   Genes: NZ_CP016278_1_2391447_2390092

9. quinone reductase, EC 7.1.1.2, 1.6.5.3
   H+ + NADH + Menaquinone 7 → NAD + mql7  (cytosol)
   Genes: NZ_CP016278_1_1118562_1119161 or NZ_CP016278_1_3183766_3183170 or NZ_CP016278_1_411524_413077

10. NADH dehydrogenase (menaquinone-7 & 4 protons), EC 7.1.1.2, 1.6.5.3
   5 H+ [cytosol] + NADH [cytosol] + Menaquinone 7 [cytosol] → NAD [cytosol] + 4 H+ [extracellular space] + mql7 [cytosol]
   Genes: NZ_CP016278_1_411524_413077

11. NADH:ubiquinone oxidoreductase, EC 7.1.1.2, 1.6.5.3
   H+ + NADH + Q → NAD + QH2  (cytosol)
   Genes: (NZ_CP016278_1_2272891_2271641 and NZ_CP016278_1_2277726_2276713 and (NZ_CP016278_1_2281157_2279952 or NZ_CP016278_1_4005098_4006657) and NZ_CP016278_1_2283225_2281762) or NZ_CP016278_1_411524_413077

12. cytochrome-c reductase (ubiquinol8: 4 protons translocated), EC 7.1.1.8, 1.10.2.2
   2 Cytochrome c3+ [cytosol] + Ubiquinol-8 [cytosol] → 2 Cytochrome c2+ [cytosol] + 2 H+ [extracellular space] + Ubiquinone-8 [cytosol]
   Genes: NZ_CP016278_1_2391447_2390092

13. NADH dehydrogenase (menaquinone-8 & 0 protons), EC 7.1.1.2, 1.6.5.3
   H+ + NADH + Menaquinone 8 → NAD + Menaquinol 8  (cytosol)
   Genes: NZ_CP016278_1_411524_413077

14. NADH dehydrogenase (menaquinone-8 & 3 protons) (periplasm), EC 7.1.1.2, 1.6.5.3
   NAD [cytosol] + 3 H+ [extracellular space] + Menaquinol 8 [cytosol] → 4 H+ [cytosol] + NADH [cytosol] + Menaquinone 8 [cytosol]
   Genes: NZ_CP016278_1_411524_413077

15. NADH dehydrogenase (menaquinone-8 & 2 protons), EC 7.1.1.2, 1.6.5.3
   3 H+ [cytosol] + NADH [cytosol] + Menaquinone 8 [cytosol] → NAD [cytosol] + 2 H+ [extracellular space] + Menaquinol 8 [cytosol]
   Genes: NZ_CP016278_1_411524_413077

16. NADH dehydrogenase (demethylmenaquinone-8 & 3 protons) (periplasm), EC 7.1.1.2, 1.6.5.3
   NAD [cytosol] + 3 H+ [extracellular space] + 2-Demethylmenaquinol 8 [cytosol] → 4 H+ [cytosol] + NADH [cytosol] + 2-Demethylmenaquinone 8 [cytosol]
   Genes: NZ_CP016278_1_411524_413077

17. quinone reductase, EC 7.1.1.2, 1.6.5.3
   H+ + NADH + 2-Demethylmenaquinone 8 → NAD + 2-Demethylmenaquinol 8  (cytosol)
   Genes: NZ_CP016278_1_1118562_1119161 or NZ_CP016278_1_3183766_3183170 or NZ_CP016278_1_411524_413077

18. NADH dehydrogenase (demethylmenaquinone-8 & 2.8 protons), EC 7.1.1.2, 1.6.5.3
   3.8 H+ [cytosol] + NADH [cytosol] + 2-Demethylmenaquinone 8 [cytosol] → NAD [cytosol] + 2.8 H+ [extracellular space] + 2-Demethylmenaquinol 8 [cytosol]
   Genes: NZ_CP016278_1_411524_413077